One subsystem of 1515746.3 (emmamglass/ProbioticsAndWomensHealth), a genome-scale metabolic model of Shewanella mangrovi: 13 reactions and 29 genes.
The model file names no subsystems; reactions are grouped by the subsystem or pathway that their identifiers have in BiGG, VMH, KEGG or MetaCyc, so a group may be only a fragment of its pathway.
Identifiers like shn:Shewana3_0829 are KEGG genes, often of other species, which seem to stand in for this genome's matching genes.

1. S-adenosylmethioninamine:cadaverine 3-aminopropyltransferase, EC 2.5.1.16
   Cadaverine + S-Adenosylmethioninamine <=> Aminopropylcadaverine + H+ + 5-Methylthioadenosine  (cytosol)
   Genes: shn:Shewana3_0829 or mari:ACP86_09915 or salg:BS332_17015

2. (5-Glutamyl)-peptide:amino-acid 5-glutamyltransferase, EC 2.3.2.2
   R-S-Glutathione + H2O <=> R-S-Cysteinylglycine + L-Glutamate  (cytosol)
   Genes: shm:Shewmr7_0609 or dda:Dd703_2481

3. Glutathione Gamma-Glutamylaminopeptidase, EC 2.3.2.2, 3.4.19.13
   H2O + GSH <=> L-Glutamate + Cys-Gly  (cytosol)
   Genes: shm:Shewmr7_0609 or dda:Dd703_2481

4. Gamma-Glutamylcysteine Synthetase, EC 6.3.2.2
   ATP + L-Glutamate + L-Cysteine => gamma-Glutamylcysteine + ADP + Phosphate + H+  (cytosol)
   Genes: salg:BS332_00055 or fal:FRAAL4489

5. Glutathione Synthase, EC 6.3.2.3
   ATP + Glycine + gamma-Glutamylcysteine => ADP + Phosphate + GSH + H+  (cytosol)
   Genes: skh:STH12_00107

6. gamma-L-Glutamyl-L-cysteinyl-glycine:spermidine ligase (ADP-forming), EC 6.3.1.8, 6.3.1.9
   GSH + Spermidine + ATP => Glutathionylspermidine + ADP + Phosphate + H+  (cytosol)
   Genes: saga:M5M_11030

7. gamma-L-Glutamyl-L-cysteinyl-glycine:spermidine amidase, EC 3.5.1.-, 3.5.1.78
   H2O + Glutathionylspermidine <=> GSH + Spermidine  (cytosol)
   Genes: saga:M5M_11030

8. GLUTATHIONE PEROXIDASE 6, EC 1.11.1.9
   H2O2 + 2 GSH => 2 H2O + Oxidized glutathione  (cytosol)
   Genes: agn:AFK25_07915 or gsn:YC6258_03091 or shm:Shewmr7_1267

9. Glutathione Reductase (Nadph), EC 1.6.4.2, 1.8.1.7
   NADPH + H+ + Oxidized glutathione <=> NADP + 2 GSH  (cytosol)
   Genes: shn:Shewana3_4054

10. Glutathione:L-Amino-Acid 5-Glutamyltransferase, EC 2.3.2.2
   L-Amino acid + GSH <=> (5-L-Glutamyl)-L-amino acid + Cys-Gly  (cytosol)
   Genes: shm:Shewmr7_0609 or dda:Dd703_2481

11. L-cysteinylglycine dipeptidase, EC 3.4.11.1, 3.4.11.2, 3.4.11.23
   Cys-Gly + H2O <=> L-Cysteine + Glycine  (cytosol)
   Genes: zpr:ZPR_1204 or salg:BS332_12180 or ial:IALB_2321 or salg:BS332_12280 or sbl:Sbal_0941 or nit:NAL212_2064 or nco:AAW31_09975 or mare:EJ994_15970 or salg:BS332_19330 or salg:BS332_12795 or saz:Sama_0795 or swp:swp_2283 or meg:DKB62_06195 or tav:G4V39_07670

12. Cytosol Aminopeptidase, EC 3.4.11.1, 3.4.11.2, 3.4.11.23
   R-S-Cysteinylglycine + H2O <=> Glycine + R-S-Alanine  (cytosol)
   Genes: zpr:ZPR_1204 or salg:BS332_12180 or ial:IALB_2321 or salg:BS332_12280 or sbl:Sbal_0941 or nit:NAL212_2064 or nco:AAW31_09975 or mare:EJ994_15970 or salg:BS332_19330 or salg:BS332_12795 or saz:Sama_0795 or swp:swp_2283 or meg:DKB62_06195 or tav:G4V39_07670

13. Isocitrate Dehydrogenase (Nadp+), EC 1.1.1.42
   NADP + Isocitrate => NADPH + CO2 + 2-Oxoglutarate  (cytosol)
   Genes: salg:BS332_19475 or maes:Ga0123461_1433

Genes: zpr:ZPR_1204, salg:BS332_12180, ial:IALB_2321, salg:BS332_12280, sbl:Sbal_0941, nit:NAL212_2064, nco:AAW31_09975, mare:EJ994_15970, salg:BS332_19330, salg:BS332_12795, saz:Sama_0795, swp:swp_2283, meg:DKB62_06195, tav:G4V39_07670, saga:M5M_11030, agn:AFK25_07915, gsn:YC6258_03091, shm:Shewmr7_1267, shn:Shewana3_0829, mari:ACP86_09915, salg:BS332_17015, shm:Shewmr7_0609, dda:Dd703_2481, salg:BS332_00055, fal:FRAAL4489, salg:BS332_19475, maes:Ga0123461_1433, skh:STH12_00107, shn:Shewana3_4054

Subsystem: Glutathione metabolism